De Novo Triacylglycerol Biosynthesis TG(22:5(4Z,7Z,10Z,13Z,16Z)/18:2(9Z,12Z)/18:3(9Z,12Z,15Z)) (SMP0025542, PW026417)

Organism: Homo sapiens
Category: Metabolite Pathway / Metabolic

Summary:
A triglyceride (TG, triacylglycerol, TAG, or triacylglyceride) is an ester derived from glycerol and three fatty acids. Triglycerides are the main constituents of body fat in humans and other animals, as well as vegetable fat. They are also present in the blood to enable the bidirectional transference of adipose fat and blood glucose from the liver, and are a major component of human skin oils. (Wikipedia) De novo biosynthesis of triglycerides is also known as the phosphatidic acid pathway, and it is mainly associated with the liver and adipose tissue. All membrane-localized enzymes are coloured dark green in the image. First, dihydroxyacetone phosphate (or glycerone phosphate) from glycolysis is used by the cytosolic enzyme glycerol-3-phosphate dehydrogenase [NAD(+)] to synthesize sn-glycerol 3-phosphate. Second, the mitochondrial outer membrane enzyme glycerol-3-phosphate acyltransferase esterifies an acyl-group to the sn-1 position of sn-glycerol 3-phosphate to form 1-acyl-sn-glycerol 3-phosphate (lysophosphatidic acid or LPA). The next three steps are localized to the endoplasmic reticulum membrane. The enzyme 1-acyl-sn-glycerol-3-phosphate acyltransferase converts LPA into phosphatidic acid (1,2-diacyl-sn-glycerol 3-phosphate) by esterifying an acyl-group to the sn-2 position of the glycerol backbone. Next, magnesium-dependent phosphatidate phosphatase catalyzes the conversion of phosphatidic acid into diacylglycerol. Last, the enzyme diacylglycerol O-acyltransferase synthesizes triacylglycerol from diacylglycerol and a fatty acyl-CoA.

Reactions:
1. NADH + Dihydroxyacetone phosphate + Hydrogen Ion => NAD + Glycerol 3-phosphate; catalysed by Glycerol-3-phosphate dehydrogenase [NAD(+)], cytoplasmic (GPD1)
2. Osbondoyl-CoA + Glycerol 3-phosphate => Coenzyme A + LPA(22:5(4Z,7Z,10Z,13Z,16Z)/0:0); catalysed by Glycerol-3-phosphate acyltransferase 1, mitochondrial (GPAM)
3. Linoleoyl-CoA + LPA(22:5(4Z,7Z,10Z,13Z,16Z)/0:0) => Coenzyme A + PA(22:5(4Z,7Z,10Z,13Z,16Z)/18:2(9Z,12Z)); catalysed by 1-acyl-sn-glycerol-3-phosphate acyltransferase alpha (AGPAT1)
4. PA(22:5(4Z,7Z,10Z,13Z,16Z)/18:2(9Z,12Z)) + Water => DG(22:5(4Z,7Z,10Z,13Z,16Z)/18:2(9Z,12Z)/0:0) + Phosphate; catalysed by Phosphatidate phosphatase LPIN1 (LPIN1)
5. DG(22:5(4Z,7Z,10Z,13Z,16Z)/18:2(9Z,12Z)/0:0) + alpha-Linolenoyl-CoA => Coenzyme A + TG(22:5(4Z,7Z,10Z,13Z,16Z)/18:2(9Z,12Z)/18:3(9Z,12Z,15Z)); catalysed by Diacylglycerol O-acyltransferase 1 (DGAT1)

Linked pathways:
Glycolysis via Dihydroxyacetone phosphate

Proteins:
Glycerol-3-phosphate acyltransferase 1, mitochondrial (GPAM, Q9HCL2); Glycerol-3-phosphate dehydrogenase [NAD(+)], cytoplasmic (GPD1, P21695); 1-acyl-sn-glycerol-3-phosphate acyltransferase alpha (AGPAT1, Q99943); Diacylglycerol O-acyltransferase 1 (DGAT1, O75907); Phosphatidate phosphatase LPIN1 (LPIN1, Q14693)

Metabolites:
Coenzyme A; DG(22:5(4Z,7Z,10Z,13Z,16Z)/18:2(9Z,12Z)/0:0); Dihydroxyacetone phosphate; Glycerol 3-phosphate; Hydrogen Ion; LPA(22:5(4Z,7Z,10Z,13Z,16Z)/0:0); Linoleoyl-CoA; NAD; NADH; Osbondoyl-CoA; PA(22:5(4Z,7Z,10Z,13Z,16Z)/18:2(9Z,12Z)); Phosphate; TG(22:5(4Z,7Z,10Z,13Z,16Z)/18:2(9Z,12Z)/18:3(9Z,12Z,15Z)); Water; alpha-Linolenoyl-CoA

References:
PMID 18238778, PMID 21873652, PMID 16214399, PMID 8944226, PMID 24549054, PMID 7772607, PMID 14702039, PMID 17974005